One subsystem of Path2Models BMID000000142703, a genome-scale metabolic model of Psychroflexus torquis (strain ATCC 700755 / ACAM 623): 4 reactions and 3 genes.
The model assigns no subsystems; reactions are grouped by the KEGG pathway of their KEGG reaction, so a group may be only a fragment of its pathway. Arrows are two-way because the pipeline did not curate directions.

1. Homogentisate:oxygen 1,2-oxidoreductase (decyclizing), EC 1.13.11.5
   H(+) + 4-maleylacetoacetate ⇌ homogentisate + dioxygen  (intracellular)
   Genes: P700755_002064
   KEGG R02519

2. 4-fumarylacetoacetate fumarylhydrolase, EC 3.7.1.2
   H2O + 4-fumarylacetoacetate(2-) ⇌ H(+) + acetoacetate + fumarate(2-)  (intracellular)
   Genes: P700755_000498
   KEGG R01364

3. 2-phenylacetamide amidohydrolase, EC 3.5.1.4
   H(+) + H2O + 2-phenylacetamide ⇌ H(+) + NH4(+) + phenylacetate  (intracellular)
   Genes: P700755_000620
   KEGG R02540

4. R05551, EC 3.5.1.4, 3.5.1.49
   H2O + acrylamide ⇌ acrylate + NH4(+)  (intracellular)
   Genes: P700755_000620
   KEGG R05551

Subsystem: Styrene degradation